262727.7 (emmamglass/PATHGENN): Metabolism of xenobiotics by cytochrome P450
Organism: Haemophilus influenzae R2846
20 reactions and 3 genes.
The model file names no subsystems; reactions are grouped by the subsystem or pathway that their identifiers have in BiGG, VMH, KEGG or MetaCyc, so a group may be only a fragment of its pathway.
Identifiers like cmp:Cha6605_2176 are KEGG genes, often of other species, which seem to stand in for this genome's matching genes.

reaction | equation | compartment | EC | gene rule | PMID
glutathione-S-transferase | 2,3-Epoxyaflatoxin B1 + GSH <-> Aflatoxin B1exo-8,9-epoxide-GSH | cytosol | 2.5.1.18 | cmp:Cha6605_2176 or hie:R2846_0531 | -
1,1-Dichloroethylene-Epoxide:Glutathione S-(Chloroepoxyethyl)Transferase [2-(S-Glutathionyl)Acetyl-Chloride-Forming] | 2,2-Dichlorooxirane + GSH <-> 2-(S-Glutathionyl)acetyl chloride + Cl- + H+ | cytosol | 2.5.1.18 | cmp:Cha6605_2176 or hie:R2846_0531 | -
Trichloroethene:Glutathione S-(1,2-Dichlorovinyl)Transferase | TCE + GSH <-> DCVG + H+ + Cl- | cytosol | 2.5.1.18 | cmp:Cha6605_2176 or hie:R2846_0531 | -
2-(S-Glutathionyl)Acetyl-Chloride:Glutathione 2-(S-Glutathionyl)Acetyltransferase | GSH + 2-(S-Glutathionyl)acetyl chloride <-> 2-(S-Glutathionyl)acetyl glutathione + H+ + Cl- | cytosol | 2.5.1.18 | cmp:Cha6605_2176 or hie:R2846_0531 | -
Chloroacetyl-Chloride:Glutathione S-Chloroacetyltransferase | Chloroacetyl chloride + GSH <-> S-(2-Chloroacetyl)glutathione + H+ + Cl- | cytosol | 2.5.1.18 | cmp:Cha6605_2176 or hie:R2846_0531 | -
1-Nitro-5-Hydroxy-6-Glutathionyl-5,6-Dihydronaphthalene Glutathione-Lyase (Epoxide-Forming) | 1-Nitronaphthalene-5,6-oxide + GSH <-> 1-Nitro-5-hydroxy-6-glutathionyl-5,6-dihydronaphthalene | cytosol | 2.5.1.18 | cmp:Cha6605_2176 or hie:R2846_0531 | -
1-Nitro-7-Hydroxy-8-Glutathionyl-7,8-Dihydronaphthalene Glutathione-Lyase (Epoxide-Forming) | 1-Nitronaphthalene-7,8-oxide + GSH <-> 1-Nitro-7-hydroxy-8-glutathionyl-7,8-dihydronaphthalene | cytosol | 2.5.1.18 | cmp:Cha6605_2176 or hie:R2846_0531 | -
2,3-Dihydro-2-S-Glutathionyl-3-Hydroxy Bromobenzene Glutathione-Lyase (Epoxide-Forming) | Bromobenzene-2,3-oxide + GSH <-> 2,3-Dihydro-2-S-glutathionyl-3-hydroxy bromobenzene | cytosol | 2.5.1.18 | cmp:Cha6605_2176 or hie:R2846_0531 | -
7,8-dihydro-7-hydroxy-8-S-glutathionyl-benzo[a]pyrene hydrolase | Benzo[a]pyrene-cis-7,8-dihydrodiol + GSH <-> 7,8-Dihydro-7-hydroxy-8-S-glutathionyl-benzo[a]pyrene + H2O | cytosol | 2.5.1.18 | cmp:Cha6605_2176 or hie:R2846_0531 | -
(1S)-Hydroxy-(2S)-Glutathionyl-1,2-Dihydronaphthalene Glutathione-Lyase (Epoxide-Forming) | (1S,2R)-Naphthalene epoxide + GSH <-> (1S)-Hydroxy-(2S)-glutathionyl-1,2-dihydronaphthalene | cytosol | 2.5.1.18 | cmp:Cha6605_2176 or hie:R2846_0531 | -
S-(2,2-Dichloro-1-Hydroxy)Ethyl-Glutathione 2,2-Dichloroacetaldehyde-Lyase (Glutathione-Forming) | 2,2-Dichloroacetaldehyde + GSH <-> S-(2,2-Dichloro-1-hydroxy)ethyl glutathione | cytosol | 2.5.1.18 | cmp:Cha6605_2176 or hie:R2846_0531 | -
4,5-Dihydro-4-Hydroxy-5-S-Glutathionyl-Benzo[A]Pyrene Glutathione-Lyase (Epoxide-Forming) | Benzo[a]pyrene-4,5-oxide + GSH <-> 4,5-Dihydro-4-hydroxy-5-S-glutathionyl-benzo[a]pyrene | cytosol | 2.5.1.18 | cmp:Cha6605_2176 or hie:R2846_0531 | -
2-Bromoacetaldehyde:Glutathione S-(Formylmethyl)Transferase | 2-Bromoacetaldehyde + GSH <-> HBr + S-(Formylmethyl)glutathione + H+ | cytosol | 2.5.1.18 | cmp:Cha6605_2176 or hie:R2846_0531 | -
1,2-Dibromoethane:Glutathione Ethylenetransferase | 1,2-Dibromoethane + GSH <-> Glutathione episulfonium ion + H+ + 2 HBr | cytosol | 2.5.1.18 | cmp:Cha6605_2176 or hie:R2846_0531 | -
(1R)-Glutathionyl-(2R)-Hydroxy-1,2-Dihydronaphthalene Glutathione-Lyase (Epoxide-Forming) | GSH + (1S,2R)-Naphthalene epoxide <-> (1R)-Glutathionyl-(2R)-hydroxy-1,2-dihydronaphthalene | cytosol | 2.5.1.18 | cmp:Cha6605_2176 or hie:R2846_0531 | -
3,4-Dihydro-3-Hydroxy-4-S-Glutathionyl Bromobenzene Glutathione-Lyase (Epoxide-Forming) | Bromobenzene-3,4-oxide + GSH <-> 3,4-Dihydro-3-hydroxy-4-S-glutathionyl bromobenzene | cytosol | 2.5.1.18 | cmp:Cha6605_2176 or hie:R2846_0531 | -
1-Nitro-5-Glutathionyl-6-Hydroxy-5,6-Dihydronaphthalene Glutathione-Lyase (Epoxide-Forming) | GSH + 1-Nitronaphthalene-5,6-oxide <-> 1-Nitro-5-glutathionyl-6-hydroxy-5,6-dihydronaphthalene | cytosol | 2.5.1.18 | cmp:Cha6605_2176 or hie:R2846_0531 | -
(1R)-Hydroxy-(2R)-Glutathionyl-1,2-Dihydronaphthalene Glutathione-Lyase (Epoxide-Forming) | (1R,2S)-Naphthalene epoxide + GSH <-> (1R)-Hydroxy-(2R)-glutathionyl-1,2-dihydronaphthalene | cytosol | 2.5.1.18 | cmp:Cha6605_2176 or hie:R2846_0531 | -
1-Nitro-7-Glutathionyl-8-Hydroxy-7,8-Dihydronaphthalene Glutathione-Lyase (Epoxide-Forming) | GSH + 1-Nitronaphthalene-7,8-oxide <-> 1-Nitro-7-glutathionyl-8-hydroxy-7,8-dihydronaphthalene | cytosol | 2.5.1.18 | cmp:Cha6605_2176 or hie:R2846_0531 | -
Trichloroethanol:NAD+ oxidoreductase | Chloral hydrate + NADH + H+ <-> Trichloroethanol + H2O + NAD | cytosol | 1.1.1.1 | hie:R2846_0454 | -